One subsystem of AGORA2 Bacillus cereus 95, a genome-scale metabolic model of Bacillus cereus 95, version 2.01: 14 reactions and 25 genes.

reaction | equation | compartment | EC | gene rule | PMID
1-pyrroline-5-carboxylate dehydrogenase | 1-Pyrroline-5-carboxylate + 2 H2O + NAD+ => L-glutamate + H+ + NADH | cytosol | 1.5.1.12 | BCERE0016_RS01945 | -
ATP:L-glutamate 1-phosphotransferase | ATP + L-glutamate + H+ <=> ADP + L-Glutamyl 1-phosphate | cytosol | - | BCERE0016_RS24575 or WP_001036338.1 | -
Glutamine Synthetase | ATP + L-glutamate + Ammonium => ADP + L-glutamine + H+ + phosphate | cytosol | 6.3.1.2 | 526979.3.4044_18.peg | -
L-Glutamine:D-glutamyl-peptide 5-glutamyltransferase | D-Glutamyl-peptide + L-glutamine <=> 5-L-Glutamyl-D-glutamyl-peptide + Ammonium | cytosol | - | BCERE0016_RS19485 or WP_000635330.1 | -
glutaminase | L-glutamine + H2O => L-glutamate + Ammonium | cytosol | 1.4.1.13, 1.4.7.1, 3.5.1.2, 3.5.1.38, 4.3.3.6, 6.3.4.2, 6.3.5.2, 6.3.5.4, 6.3.5.5 | 526979.3.322.peg or 526979.3.3465.peg | -
Glutamate Decarboxylase | L-glutamate + H+ => 4-Aminobutanoate + CO2 | cytosol | 4.1.1.15 | WP_001075276.1 or BCERE0016_RS19490 or WP_000084880.1 | -
4-aminobutyrate transaminase | 4-Aminobutanoate + 2-Oxoglutarate => L-glutamate + Succinic semialdehyde | cytosol | 2.6.1.19 | BCERE0016_RS01865 or BCERE0016_RS23060 | -
L-Glutamate:NADP+ oxidoreductase (transaminating) | 2 L-glutamate + NADP+ <=> 2-Oxoglutarate + L-glutamine + H+ + NADPH | cytosol | 1.4.1.13 | (BCERE0016_RS06255 or BCERE0016_RS02220) and unknown gene | -
D-alanine transaminase | 2-Oxoglutarate + D-alanine <=> D-Glutamate + Pyruvate | cytosol | 2.6.1.21 | (BCERE0016_RS11030 or BCERE0016_RS25890) or (WP_000648356.1 or WP_000312968.1) | -
D-Glutamate hydro-lyase (cyclizing) | D-Glutamate <=> 5-Oxo-D-proline + H2O | cytosol | - | WP_000621732.1 or BCERE0016_RS23025 | -
D-Glutamate(D-aspartate):oxygen oxidoreductase (deaminating) | D-Glutamate + H2O + O2 => 2-Oxoglutarate + Hydrogen peroxide + Ammonium | cytosol | - | WP_001215248.1 | -
glutamate synthase (NADH2) | 2-Oxoglutarate + L-glutamine + H+ + NADH => 2 L-glutamate + NAD+ | cytosol | 1.4.1.13 | 526979.3.291_1.peg | -
glutamate racemase | D-Glutamate <=> L-glutamate | cytosol | 5.1.1.3 | 526979.3.4978.peg or 526979.3.741.peg | -
1-pyrroline-5-carboxylate dehydrogenase | L-Glutamate 5-semialdehyde + H2O + NAD+ => L-glutamate + 2 H+ + NADH | cytosol | 1.5.1.12 | BCERE0016_RS01945 | -

Genes: BCERE0016_RS01865, BCERE0016_RS23060, BCERE0016_RS11030, BCERE0016_RS25890, WP_000648356.1, WP_000312968.1, BCERE0016_RS24575, WP_001036338.1, 526979.3.4044_18.peg, WP_001075276.1, BCERE0016_RS19490, WP_000084880.1, BCERE0016_RS19485, WP_000635330.1, WP_000621732.1, BCERE0016_RS23025, 526979.3.322.peg, 526979.3.3465.peg, WP_001215248.1, BCERE0016_RS06255, BCERE0016_RS02220, 526979.3.4978.peg, 526979.3.741.peg, 526979.3.291_1.peg, BCERE0016_RS01945

Subsystem: Glutamate metabolism